Organism: Paraprevotella xylaniphila YIT 11841
Category: Metabolite Pathway / Metabolic
Propagated by homology from SMP0000993

Description
The pathway starts with a 3-phosphoglyceric acid interacting with an NAD driven D-3-phosphoglycerate dehydrogenase / α-ketoglutarate reductase resulting in an NADH, a hydrogen ion and a phosphohydroxypyruvic acid. This compound then interacts with an L-glutamic acid through a 3-phosphoserine aminotransferase / phosphohydroxythreonine aminotransferase resulting in a oxoglutaric acid and a DL-D-phosphoserine. The latter compound then interacts with a water molecule through a phosphoserine phosphatase resulting in a phosphate and an L-serine. The L-serine interacts with an acetyl-coa through a serine acetyltransferase resulting in a release of a Coenzyme A and a O-Acetylserine. The O-acetylserine then interacts with a hydrogen sulfide through a O-acetylserine sulfhydrylase A resulting in an acetic acid, a hydrogen ion and an L-cysteine

Pathway: Secondary Metabolites: Cysteine Biosynthesis from Serine (SMP0454833)